Biosynthesis of nucleotide sugars - Polynucleobacter corsicus
KEGG pathway pcos01250
Organism: Polynucleobacter corsicus (Prokaryotes > Bacteria > Betaproteobacteria > Polynucleobacter)
Derived from the reference map by orthology, which does not show that the pathway is active here.
Class: Pathway map

UDP-MurNAc biosynthesis, Fru-6P => UDP-MurNAc (module M00995, complete in this genome):
Step 1: D-Fructose 6-phosphate => D-Glucosamine 6-phosphate. L-Glutamine + D-Fructose 6-phosphate <=> L-Glutamate + D-Glucosamine 6-phosphate (R00768, EC 2.6.1.16). Catalysed by glutamine---fructose-6-phosphate transaminase (isomerizing): glmS (C2747_09970).
Step 2: D-Glucosamine 6-phosphate => alpha-D-Glucosamine 1-phosphate. alpha-D-Glucosamine 1-phosphate <=> D-Glucosamine 6-phosphate (R02060, EC 5.4.2.10). Catalysed by phosphoglucosamine mutase: glmM (C2747_04365).
Step 3: alpha-D-Glucosamine 1-phosphate => N-Acetyl-alpha-D-glucosamine 1-phosphate. Acetyl-CoA + alpha-D-Glucosamine 1-phosphate <=> CoA + N-Acetyl-alpha-D-glucosamine 1-phosphate (R05332, EC 2.3.1.157). Catalysed by bifunctional UDP-N-acetylglucosamine pyrophosphorylase / glucosamine-1-phosphate N-acetyltransferase: glmU (C2747_09975).
Step 4: N-Acetyl-alpha-D-glucosamine 1-phosphate => UDP-N-acetyl-alpha-D-glucosamine. UTP + N-Acetyl-alpha-D-glucosamine 1-phosphate <=> Diphosphate + UDP-N-acetyl-alpha-D-glucosamine (R00416, EC 2.7.7.23). Catalysed by bifunctional UDP-N-acetylglucosamine pyrophosphorylase / glucosamine-1-phosphate N-acetyltransferase: glmU.
Step 5: UDP-N-acetyl-alpha-D-glucosamine => UDP-N-acetyl-3-(1-carboxyvinyl)-D-glucosamine. Phosphoenolpyruvate + UDP-N-acetyl-alpha-D-glucosamine <=> UDP-N-acetyl-3-(1-carboxyvinyl)-D-glucosamine + Orthophosphate (R00660, EC 2.5.1.7). Catalysed by UDP-N-acetylglucosamine 1-carboxyvinyltransferase: murA (C2747_00560).
Step 6: UDP-N-acetyl-3-(1-carboxyvinyl)-D-glucosamine => UDP-N-acetylmuramate. UDP-N-acetylmuramate + NAD+ <=> UDP-N-acetyl-3-(1-carboxyvinyl)-D-glucosamine + NADH + H+ (R03191, EC 1.3.1.98). Catalysed by UDP-N-acetylmuramate dehydrogenase: murB (C2747_01520). Alternatively: UDP-N-acetylmuramate + NADP+ <=> UDP-N-acetyl-3-(1-carboxyvinyl)-D-glucosamine + NADPH + H+ (R03192, EC 1.3.1.98). Catalysed by UDP-N-acetylmuramate dehydrogenase: murB.

ADP-LDmanHep biosynthesis, sedoheptulose-7P => ADP-LDmanHep (module M00064, complete in this genome):
Step 1: Sedoheptulose 7-phosphate <=> D-glycero-beta-D-manno-Heptose 7-phosphate (R05645, EC 5.3.1.28). Catalysed by D-sedoheptulose 7-phosphate isomerase: C2747_00160, C2747_01700.
Step 2: D-glycero-beta-D-manno-Heptose 7-phosphate => D-glycero-beta-D-manno-Heptose 1,7-bisphosphate. ATP + D-glycero-beta-D-manno-Heptose 7-phosphate <=> ADP + D-glycero-beta-D-manno-Heptose 1,7-bisphosphate (R05646, EC 2.7.1.167). Catalysed by D-glycero-beta-D-manno-heptose-7-phosphate kinase: rfaE1 (C2747_07965).
Step 3: D-glycero-beta-D-manno-Heptose 1,7-bisphosphate => D-glycero-beta-D-manno-Heptose 1-phosphate. D-glycero-beta-D-manno-Heptose 1,7-bisphosphate + H2O <=> D-glycero-beta-D-manno-Heptose 1-phosphate + Orthophosphate (R05647, EC 3.1.3.82). Catalysed by D-glycero-D-manno-heptose 1,7-bisphosphate phosphatase: gmhB (C2747_09320).
Step 4: D-glycero-beta-D-manno-Heptose 1-phosphate => ADP-D-glycero-beta-D-manno-heptose. ATP + D-glycero-beta-D-manno-Heptose 1-phosphate <=> Diphosphate + ADP-D-glycero-beta-D-manno-heptose (R05644, EC 2.7.7.70). Catalysed by D-glycero-beta-D-manno-heptose 1-phosphate adenylyltransferase: rfaE2 (C2747_09855).
Step 5: ADP-D-glycero-beta-D-manno-heptose <=> ADP-L-glycero-beta-D-manno-heptose (R05176, EC 5.1.3.20). Catalysed by ADP-L-glycero-D-manno-heptose 6-epimerase: rfaD (C2747_07960).

CMP-KDO biosynthesis, ribulose-5P => CMP-KDO (module M00063, complete in this genome):
Step 1: D-Ribulose 5-phosphate => D-Arabinose 5-phosphate. D-Arabinose 5-phosphate <=> D-Ribulose 5-phosphate (R01530, EC 5.3.1.13). Catalysed by arabinose-5-phosphate isomerase: C2747_09540.
Step 2: D-Arabinose 5-phosphate => 3-Deoxy-D-manno-octulosonate 8-phosphate. 3-Deoxy-D-manno-octulosonate 8-phosphate + Orthophosphate <=> Phosphoenolpyruvate + D-Arabinose 5-phosphate + H2O (R03254, EC 2.5.1.55). Catalysed by 2-dehydro-3-deoxyphosphooctonate aldolase (KDO 8-P synthase): kdsA (C2747_05390).
Step 3: 3-Deoxy-D-manno-octulosonate 8-phosphate => 3-Deoxy-D-manno-octulosonate. 3-Deoxy-D-manno-octulosonate 8-phosphate + H2O <=> 3-Deoxy-D-manno-octulosonate + Orthophosphate (R03350, EC 3.1.3.45). Catalysed by 3-deoxy-D-manno-octulosonate 8-phosphate phosphatase (KDO 8-P phosphatase): C2747_09545.
Step 4: 3-Deoxy-D-manno-octulosonate => CMP-3-deoxy-D-manno-octulosonate. CTP + 3-Deoxy-D-manno-octulosonate <=> Diphosphate + CMP-3-deoxy-D-manno-octulosonate (R03351, EC 2.7.7.38). Catalysed by 3-deoxy-manno-octulosonate cytidylyltransferase (CMP-KDO synthetase): kdsB (C2747_01475).

dTDP-L-Rha biosynthesis, Glc-1P => dTDP-L-Rha (module M00793, complete in this genome):
Step 1: D-Glucose 1-phosphate => dTDP-glucose. dTTP + D-Glucose 1-phosphate <=> Diphosphate + dTDP-glucose (R02328, EC 2.7.7.24). Catalysed by glucose-1-phosphate thymidylyltransferase: rfbA (C2747_01325).
Step 2: dTDP-glucose => dTDP-4-oxo-6-deoxy-D-glucose. dTDP-glucose <=> dTDP-4-oxo-6-deoxy-D-glucose + H2O (R06513, EC 4.2.1.46). Catalysed by dTDP-glucose 4,6-dehydratase: rfbB (C2747_01315).
Step 3: dTDP-4-oxo-6-deoxy-D-glucose <=> dTDP-4-dehydro-beta-L-rhamnose (R06514, EC 5.1.3.13). Catalysed by dTDP-4-dehydrorhamnose 3,5-epimerase: rfbC (C2747_01330).
Step 4: dTDP-4-dehydro-beta-L-rhamnose => dTDP-L-rhamnose. dTDP-L-rhamnose + NADP+ <=> dTDP-4-dehydro-beta-L-rhamnose + NADPH + H+ (R02777, EC 1.1.1.133). Catalysed by dTDP-4-dehydrorhamnose reductase: rfbD (C2747_01320).

GDP-DDmanHep biosynthesis, sedoheptulose-7P => GDP-DDmanHep (module M01028, complete in this genome):
Step 1: Sedoheptulose 7-phosphate <=> D-glycero-alpha-D-manno-Heptose 7-phosphate (R09769, EC 5.3.1.28). Catalysed by D-sedoheptulose 7-phosphate isomerase: C2747_00160, C2747_01700.
Step 2: D-glycero-alpha-D-manno-Heptose 7-phosphate => D-glycero-alpha-D-manno-Heptose 1,7-bisphosphate. D-glycero-alpha-D-manno-Heptose 7-phosphate + ATP <=> D-glycero-alpha-D-manno-Heptose 1,7-bisphosphate + ADP (R09770, EC 2.7.1.168). Catalysed by D-glycero-alpha-D-manno-heptose-7-phosphate kinase: C2747_01695.
Step 3: D-glycero-alpha-D-manno-Heptose 1,7-bisphosphate => D-glycero-alpha-D-manno-Heptose 1-phosphate. D-glycero-alpha-D-manno-Heptose 1,7-bisphosphate + H2O <=> D-glycero-alpha-D-manno-Heptose 1-phosphate + Orthophosphate (R09771, EC 3.1.3.83). Catalysed by D-glycero-D-manno-heptose 1,7-bisphosphate phosphatase: gmhB.
Step 4: D-glycero-alpha-D-manno-Heptose 1-phosphate => GDP-D-glycero-alpha-D-manno-heptose. D-glycero-alpha-D-manno-Heptose 1-phosphate + GTP <=> GDP-D-glycero-alpha-D-manno-heptose + Diphosphate (R09772, EC 2.7.7.71). Catalysed by D-glycero-alpha-D-manno-heptose 1-phosphate guanylyltransferase: C2747_01705.

UDP-MurNAc biosynthesis, anhMurNAc => UDP-MurNAc (module M00996, complete in this genome):
Step 1: 1,6-Anhydro-N-acetyl-beta-muramate => N-Acetylmuramic acid 6-phosphate. ATP + 1,6-Anhydro-N-acetyl-beta-muramate + H2O <=> ADP + N-Acetylmuramic acid 6-phosphate (R12755, EC 2.7.1.170). Catalysed by anhydro-N-acetylmuramic acid kinase: C2747_09410.
Step 2: N-Acetylmuramic acid 6-phosphate => N-Acetylmuramate. N-Acetylmuramic acid 6-phosphate + H2O <=> N-Acetylmuramate + Orthophosphate (R11785, EC 3.1.3.105). Catalysed by N-acetyl-D-muramate 6-phosphate phosphatase: C2747_08035.
Step 3: N-Acetylmuramate => N-Acetylmuramic acid alpha-1-phosphate. N-Acetylmuramate + ATP <=> N-Acetylmuramic acid alpha-1-phosphate + ADP (R11024, EC 2.7.1.221). Catalysed by N-acetylmuramate 1-kinase: C2747_09350.
Step 4: N-Acetylmuramic acid alpha-1-phosphate => UDP-N-acetylmuramate. N-Acetylmuramic acid alpha-1-phosphate + UTP <=> UDP-N-acetylmuramate + Diphosphate (R11025, EC 2.7.7.99). Catalysed by N-acetyl-alpha-D-muramate 1-phosphate uridylyltransferase: C2747_09355.

GDP-Man biosynthesis, Fru-6P => GDP-Man (module M01000, complete in this genome):
Step 1: D-Fructose 6-phosphate <=> D-Mannose 6-phosphate. D-Mannose 6-phosphate <=> D-Fructose 6-phosphate (R00772, EC 5.3.1.8). Catalysed by mannose-1-phosphate guanylyltransferase / mannose-6-phosphate isomerase: C2747_01595.
Step 2: D-Mannose 6-phosphate <=> D-Mannose 1-phosphate (R01818, EC 5.4.2.8). Catalysed by phosphomannomutase / phosphoglucomutase: C2747_03920.
Step 3: D-Mannose 1-phosphate => GDP-mannose. GTP + D-Mannose 1-phosphate <=> Diphosphate + GDP-mannose (R00885, EC 2.7.7.13). Catalysed by mannose-1-phosphate guanylyltransferase / mannose-6-phosphate isomerase: C2747_01595.

UDP-Galf biosynthesis, UDP-Glc => UDP-Galf (module M01004, complete in this genome):
Step 1: UDP-glucose <=> UDP-alpha-D-galactose (R00291, EC 5.1.3.2). Catalysed by UDP-glucose 4-epimerase: galE (C2747_01625).
Step 2: UDP-alpha-D-galactose <=> UDP-alpha-D-galactofuranose (R00505, EC 5.4.99.9). Catalysed by UDP-galactopyranose mutase: glf (C2747_01640).

UDP-Glc biosynthesis, Glc => UDP-Glc (module M00549, partly present):
Step 1: alpha-D-Glucose => alpha-D-Glucose 6-phosphate. Reaction R01786 or R02189. No gene is listed for this step.
Step 2: alpha-D-Glucose 6-phosphate => D-Glucose 1-phosphate. D-Glucose 1-phosphate <=> alpha-D-Glucose 6-phosphate (R00959, EC 5.4.2.2). Catalysed by phosphomannomutase / phosphoglucomutase: C2747_03920.
Step 3: D-Glucose 1-phosphate => UDP-glucose. UTP + D-Glucose 1-phosphate <=> Diphosphate + UDP-glucose (R00289, EC 2.7.7.9). Catalysed by UTP--glucose-1-phosphate uridylyltransferase: galU (C2747_08700).

GDP-D-Rha biosynthesis, GDP-Man => GDP-D-Rha (module M01018, partly present):
Step 1: GDP-mannose => GDP-4-dehydro-6-deoxy-D-mannose. Reaction R00888. No gene is listed for this step.
Step 2: GDP-4-dehydro-6-deoxy-D-mannose => GDP-6-deoxy-D-mannose. GDP-6-deoxy-D-mannose + NAD+ <=> GDP-4-dehydro-6-deoxy-D-mannose + NADH + H+ (R03397, EC 1.1.1.281). Catalysed by GDP-4-dehydro-6-deoxy-D-mannose reductase: C2747_01690. Alternatively: GDP-6-deoxy-D-mannose + NADP+ <=> GDP-4-dehydro-6-deoxy-D-mannose + NADPH + H+ (R03399, EC 1.1.1.281). Catalysed by GDP-4-dehydro-6-deoxy-D-mannose reductase: C2747_01690.

Further reactions:
- CDP-4-dehydro-6-deoxy-D-glucose => CDP-4-dehydro-3,6-dideoxy-D-glucose. CDP-4-dehydro-3,6-dideoxy-D-glucose + NAD+ + H2O <=> CDP-4-dehydro-6-deoxy-D-glucose + NADH + H+ (R03391, EC 1.17.1.1). Catalysed by CDP-4-dehydro-6-deoxyglucose reductase, E3: C2747_08735.
- CDP-4-dehydro-6-deoxy-D-glucose => CDP-4-dehydro-3,6-dideoxy-D-glucose. CDP-4-dehydro-3,6-dideoxy-D-glucose + NADP+ + H2O <=> CDP-4-dehydro-6-deoxy-D-glucose + NADPH + H+ (R03392, EC 1.17.1.1). Catalysed by CDP-4-dehydro-6-deoxyglucose reductase, E3: C2747_08735.
- UDP-glucose => UDP-glucuronate. UDP-glucose + H2O + 2 NAD+ <=> UDP-glucuronate + 2 NADH + 2 H+ (R00286, EC 1.1.1.22). Catalysed by UDPglucose 6-dehydrogenase: C2747_07970.
- GDP-4-dehydro-6-deoxy-D-mannose => GDP-L-fucose. GDP-L-fucose + NADP+ <=> GDP-4-dehydro-6-deoxy-D-mannose + NADPH + H+ (R05692, EC 1.1.1.271). Catalysed by GDP-L-fucose synthase: C2747_01615.
- alpha-D-Glucose 6-phosphate <=> D-Fructose 6-phosphate (R13199, EC 5.3.1.9). Catalysed by glucose-6-phosphate isomerase: pgi (C2747_03930).
- UDP-L-arabinose <=> UDP-L-arabinofuranose (R09009, EC 5.4.99.9). Catalysed by UDP-galactopyranose mutase: glf.
- N-Acetyl-D-glucosamine => N-Acetyl-alpha-D-glucosamine 1-phosphate. N-Acetyl-D-glucosamine + ATP <=> N-Acetyl-alpha-D-glucosamine 1-phosphate + ADP (R08968, EC 2.7.1.162, 2.7.1.-). Catalysed by N-acetylmuramate 1-kinase: C2747_09350.

Modules complete in this genome:
- CMP-KDO biosynthesis, ribulose-5P => CMP-KDO (M00063)
- ADP-LDmanHep biosynthesis, sedoheptulose-7P => ADP-LDmanHep (M00064)
- dTDP-L-Rha biosynthesis, Glc-1P => dTDP-L-Rha (M00793)
- UDP-GlcNAc biosynthesis, prokaryotes, Fru-6P => UDP-GlcNAc (M00909)
- UDP-MurNAc biosynthesis, Fru-6P => UDP-MurNAc (M00995)
- GDP-DDmanHep biosynthesis, sedoheptulose-7P => GDP-DDmanHep (M01028)
- UDP-MurNAc biosynthesis, anhMurNAc => UDP-MurNAc (M00996)
- UDP-Galf biosynthesis, UDP-Glc => UDP-Galf (M01004)
- GDP-Man biosynthesis, Fru-6P => GDP-Man (M01000)
